TCA cycle III (animals) in an organism or community that the file does not name
Subsystem of C_beijerinckii_13821 (DriesClose/Validation-PaRMMoSaHN), a genome-scale metabolic model of an organism or community that the file does not name. It holds 18 reactions and 13 genes.

- H2O + Acetyl-CoA + Oxaloacetate => H+ + CoA + Citrate in the cytosol. acetyl-CoA:oxaloacetate C-acetyltransferase (thioester-hydrolysing) (EC 2.3.3.3, 2.3.3.16, 2.3.3.1, 4.1.3.7), encoded by EGBHEG_22810. KEGG R00351; MetaNetX MNXR96920.
- Citrate <=> Isocitrate in the cytosol. citrate hydroxymutase (EC 4.2.1.3, 4.2.1.4), encoded by EGBHEG_22805. KEGG R01324; MetaNetX MNXR95384.
- NAD + Isocitrate => CO2 + NADH + 2-Oxoglutarate in the cytosol. Isocitrate:NAD+ oxidoreductase (decarboxylating) (EC 1.1.1.87, 1.1.1.286), encoded by EGBHEG_23940. KEGG R00709; MetaNetX MNXR100782.
- Isocitrate <=> H2O + cis-Aconitate in the cytosol. isocitrate hydro-lyase (cis-aconitate-forming) (EC 4.2.1.3, 4.2.1.4), encoded by EGBHEG_22805. KEGG R01900; MetaNetX MNXR95387.
- Citrate <=> H2O + cis-Aconitate in the cytosol. citrate hydro-lyase (cis-aconitate-forming) (EC 4.2.1.3, 4.2.1.4), encoded by EGBHEG_22805. KEGG R01325; MetaNetX MNXR95386.
- D-threo-Isocitric acid <=> H2O + cis-Aconitate in the cytosol. isocitrate hydro-lyase (cis-aconitate-forming) (EC 4.2.1.3, 4.2.1.4), encoded by EGBHEG_22805.
- D-erythro-Isocitric acid <=> H2O + cis-Aconitate in the cytosol. isocitrate hydro-lyase (cis-aconitate-forming) (EC 4.2.1.3, 4.2.1.4), encoded by EGBHEG_22805.
- Citrate <=> D-threo-Isocitric acid in the cytosol. citrate hydroxymutase (EC 4.2.1.3, 4.2.1.4), encoded by EGBHEG_22805.
- Citrate <=> D-erythro-Isocitric acid in the cytosol. citrate hydroxymutase (EC 4.2.1.3, 4.2.1.4), encoded by EGBHEG_22805.
- L-Malate <=> H2O + Fumarate in the cytosol. (S)-malate hydro-lyase (fumarate-forming) (EC 4.2.1.2), encoded by EGBHEG_02865 or EGBHEG_15415 or EGBHEG_15620. KEGG R01082; MetaNetX MNXR99705.
- Fumarate + Menaquinol 8 => Succinate + Menaquinone 8 in the cytosol. fumarate reductase (EC 1.3.5.4), encoded by (EGBHEG_01485 or EGBHEG_01490) and EGBHEG_10445 and (EGBHEG_12410 or EGBHEG_13020) and EGBHEG_17090.
- ATP + CoA + Succinate <=> Phosphate + ADP + Succinyl-CoA in the cytosol. Succinate:CoA ligase (ADP-forming) (EC 6.2.1.5), encoded by EGBHEG_04455. KEGG R00405; MetaNetX MNXR104635.
- Succinate + Ubiquinone-8 => Fumarate + Ubiquinol-8 in the cytosol. fumarate reductase complex (i.e. FRD, involved in anaerobic respiration, repressed in aerobic respiration) (EC 1.3.5.1), encoded by EGBHEG_17090.
- Fumarate + 2-Demethylmenaquinol 8 => Succinate + 2-Demethylmenaquinone 8 in the cytosol. fumarate reductase (EC 1.3.5.4), encoded by (EGBHEG_01485 or EGBHEG_01490) and EGBHEG_10445 and (EGBHEG_12410 or EGBHEG_13020) and EGBHEG_17090.
- Succinate + Ubiquinone-6 => Fumarate + Ubiquinol-6 in the cytosol. Succinic dehydrogenase (EC 1.3.5.1), encoded by EGBHEG_17090.
- Fumarate [cytosol] + mql7 [extracellular space] <=> Succinate [cytosol] + Menaquinone 7 [extracellular space]. succinate dehydrogenase (menaquinol 7:0 proton) (EC 1.3.5.4), encoded by (EGBHEG_01485 or EGBHEG_01490) and EGBHEG_10445 and (EGBHEG_12410 or EGBHEG_13020) and EGBHEG_17090.
- Fumarate [cytosol] + methymenaquinol 7 [extracellular space] => Succinate [cytosol] + methylmenaquinone 7 [extracellular space]. succinate dehydrogenase (methylmenaquinol 7: 0proton) (EC 1.3.5.4), encoded by (EGBHEG_01485 or EGBHEG_01490) and EGBHEG_10445 and (EGBHEG_12410 or EGBHEG_13020) and EGBHEG_17090.
- H+ + ATP + CoA + Itaconate <=> Phosphate + ADP + Itaconyl-CoA in the cytosol. Itaconate:CoA ligase (ADP-forming) (EC 6.2.1.5), encoded by EGBHEG_04455. KEGG R02404; MetaNetX MNXR100884.

Genes: EGBHEG_22810, EGBHEG_04455, EGBHEG_23940, EGBHEG_02865, EGBHEG_15415, EGBHEG_15620, EGBHEG_22805, EGBHEG_01485, EGBHEG_01490, EGBHEG_10445, EGBHEG_12410, EGBHEG_13020, EGBHEG_17090